Phosphatidylcholine Biosynthesis PC(18:1(11Z)/14:1(9Z)) (SMP0166437)

Organism: Rattus norvegicus
Category: Metabolite Pathway / Metabolic

Summary:
Phosphatidylcholines (PC) are a class of phospholipids that incorporate a phosphocholine headgroup into a diacylglycerol backbone. They are the most abundant phospholipid in eukaryotic cell membranes and has both structural and signalling roles. In eukaryotes, there exist two phosphatidylcholine biosynthesis pathways: the Kennedy pathway and the methylation pathway. The Kennedy pathway begins with the direct phosphorylation of free choline into phosphocholine followed by conversion into CDP-choline and subsequently phosphatidylcholine. It is the major synthesis route in animals. The methylation pathway involves the 3 successive methylations of phosphatidylethanolamine to form phosphatidylcholine. The first reaction of the Kennedy pathway involves the cytosol-localized enzyme choline/ethanolamine kinase catalyzing the conversion of choline into phosphocholine. Second, choline-phosphate cytidylyltransferase, localized to the endoplasmic reticulum membrane, catalyzes the conversion of phosphocholine to CDP-choline. Last, choline/ethanolaminephosphotransferase catalyzes phosphatidylcholine biosynthesis from CDP-choline. It requires either magnesium or manganese ions as cofactors. A parallel Kennedy pathway forms phosphatidylethanolamine from ethanolamine - the only difference being a different enzyme, ethanolamine-phosphate cytidylyltransferase, catalyzing the second step. Phosphatidylethanolamine is also synthesized from phosphatidylserine in the mitochondrial membrane by phosphatidylserine decarboxylase. Phosphatidylethanolamine funnels into the methylation pathway in which phosphatidylethanolamine N-methyltransferase (PEMT) then catalyzes three sequential N-methylation steps to convert phosphatidylethanolamine to phosphatidylcholine. PEMT uses S-adenosyl-L-methionine as a methyl donor.

Proteins:
Ethanolamine-phosphate cytidylyltransferase (Pcyt2, Q6AZ30); Ethanolamine-phosphate cytidylyltransferase (Pcyt2, O88637); Phosphatidylethanolamine N-methyltransferase (Pemt, Q08388); Phosphatidylethanolamine N-methyltransferase (Pemt, Q5BK89); Choline-phosphate cytidylyltransferase; Choline/ethanolamine kinase; Choline/EthanolaminePhosphoTransferase

Genes in the diagram:
Pcyt1b, Etnk2, Selenoi, Pisd

Metabolites:
Adenosine diphosphate; Adenosine triphosphate; Carbon dioxide; CDP-Choline; CDP-ethanolamine; Choline; Cytidine monophosphate; Cytidine triphosphate; DG(18:1(11Z)/14:1(9Z)/0:0); Ethanolamine; Hydrogen Ion; O-Phosphoethanolamine; PC(18:1(11Z)/14:1(9Z)); PE(18:1(11Z)/14:1(9Z)); PE-NMe(18:1(11Z)/14:1(9Z)); PE-NMe2(18:1(11Z)/14:1(9Z)); Phosphorylcholine; PS(18:1(11Z)/14:1(9Z)); Pyrophosphate; S-Adenosylhomocysteine; S-Adenosylmethionine

Reactions among these elements:
1. Ethanolamine + Adenosine triphosphate => O-Phosphoethanolamine + Adenosine diphosphate + Hydrogen Ion; catalysed by Choline/ethanolamine kinase (Chka)
2. Cytidine triphosphate + O-Phosphoethanolamine => Pyrophosphate + CDP-ethanolamine; catalysed by Ethanolamine-phosphate cytidylyltransferase (Pcyt2)
3. CDP-ethanolamine + DG(18:1(11Z)/14:1(9Z)/0:0) => Cytidine monophosphate + PE(18:1(11Z)/14:1(9Z)); catalysed by Choline/ethanolaminephosphotransferase
4. S-Adenosylmethionine + PE(18:1(11Z)/14:1(9Z)) => S-Adenosylhomocysteine + PE-NMe(18:1(11Z)/14:1(9Z)); catalysed by Phosphatidylethanolamine N-methyltransferase
5. PE-NMe(18:1(11Z)/14:1(9Z)) + S-Adenosylmethionine => PE-NMe2(18:1(11Z)/14:1(9Z)) + S-Adenosylhomocysteine; catalysed by Phosphatidylethanolamine N-methyltransferase
6. S-Adenosylmethionine + PE-NMe2(18:1(11Z)/14:1(9Z)) => S-Adenosylhomocysteine + PC(18:1(11Z)/14:1(9Z)); catalysed by Phosphatidylethanolamine N-methyltransferase
7. Choline + Adenosine triphosphate => Phosphorylcholine + Adenosine diphosphate; catalysed by Choline/ethanolamine kinase (Chka)
8. Phosphorylcholine + Cytidine triphosphate + Hydrogen Ion => CDP-Choline + Pyrophosphate; catalysed by Choline-phosphate cytidylyltransferase (Pcyt1a)
9. CDP-Choline + DG(18:1(11Z)/14:1(9Z)/0:0) => Cytidine monophosphate + Hydrogen Ion + PC(18:1(11Z)/14:1(9Z)); catalysed by Choline/ethanolaminephosphotransferase
10. Phosphorylcholine => CDP-Choline; catalysed by Choline-phosphate cytidylyltransferase A (Pcyt2)
11. PS(18:1(11Z)/14:1(9Z)) => PE(18:1(11Z)/14:1(9Z)) + Carbon dioxide; catalysed by Phosphatidylserine decarboxylase

References:
PMID 10493918, PMID 15489334, PMID 22673903, PMID 15057822, PMID 15632090